Path2Models BMID000000141087: Chlorocyclohexane and chlorobenzene degradation
Organism: Streptococcus salivarius (strain CCHSS3)
1 reaction and 1 gene.
The model assigns no subsystems; reactions are grouped by the KEGG pathway of their KEGG reaction, so a group may be only a fragment of its pathway. Arrows are two-way because the pipeline did not curate directions.

reaction | equation | compartment | EC | gene rule | PMID
Chloroacetic acid halidohydrolase | H(+) + glycolate + Cl(-) <=> chloroacetate + H2O | intracellular | 3.8.1.10, 3.8.1.2, 3.8.1.3, 3.8.1.9 | MetaCyc_GI6B_797_MONOMER | -